One subsystem of bin_38 (msysbio/microbetag), a genome-scale metabolic model of an organism or community that the file does not name: 12 reactions and 9 genes.
The model file names no subsystems; reactions are grouped by the subsystem or pathway that their identifiers have in BiGG, VMH, KEGG or MetaCyc, so a group may be only a fragment of its pathway.

- Octanoyl-CoA + FAD + H+ <=> (2E)-Octenoyl-CoA + FADH2 in the cytosol. Octanoyl-CoA:oxygen 2-oxidoreductase (EC 1.3.3.6, 1.3.99.-, 1.3.99.13), encoded by bin_38.peg.2660 or bin_38.peg.350 or bin_38.peg.781.
- (S)-3-Hydroxybutyryl-CoA + NAD <=> Acetoacetyl-CoA + NADH + H+ in the cytosol. (S)-3-Hydroxybutanoyl-CoA:NAD+ oxidoreductase (EC 1.1.1.211, 1.1.1.35), encoded by bin_38.peg.370 or bin_38.peg.2252 or bin_38.peg.370 or bin_38.peg.890.
- 2 Acetyl-CoA <=> CoA + Acetoacetyl-CoA in the cytosol. Acetyl-CoA:acetyl-CoA C-acetyltransferase (EC 2.3.1.9), encoded by bin_38.peg.1583 or bin_38.peg.347 or bin_38.peg.1583 or bin_38.peg.347.
- FAD + H+ + Lauroyl-CoA <=> (2E)-Dodecenoyl-CoA + FADH2 in the cytosol. Lauroyl-CoA:(acceptor) 2,3-oxidoreductase (EC 1.3.3.6, 1.3.99.-, 1.3.99.13), encoded by bin_38.peg.2660 or bin_38.peg.350 or bin_38.peg.781.
- Decanoyl-CoA + FAD + H+ <=> FADH2 + (2E)-Decenoyl-CoA in the cytosol. Decanoyl-CoA:(acceptor) 2,3-oxidoreductase (EC 1.3.3.6, 1.3.99.-, 1.3.99.13), encoded by bin_38.peg.2660 or bin_38.peg.350 or bin_38.peg.781.
- Glutaryl-CoA + FAD + H+ => Crotonyl-CoA + CO2 + FADH2 in the cytosol. Glutaryl-CoA:(acceptor) 2,3-oxidoreductase (decarboxylating) (EC 1.3.99.7), encoded by bin_38.peg.350 or bin_38.peg.781 or bin_38.peg.1238.
- Crotonyl-CoA + FADH2 => Butyryl-CoA + FAD + H+ in the cytosol. Butanoyl-CoA:oxygen 2-oxidoreductase (EC 1.3.3.6, 1.3.8.1, 1.3.99.-), encoded by bin_38.peg.2660 or bin_38.peg.350 or bin_38.peg.781.
- (S)-3-Hydroxybutyryl-CoA <=> H2O + Crotonyl-CoA in the cytosol. (S)-3-Hydroxybutanoyl-CoA hydro-lyase (EC 4.2.1.-, 4.2.1.17, 4.2.1.55), encoded by bin_38.peg.370 or bin_38.peg.890.
- FAD + H+ + Myristoyl-CoA <=> (2E)-Tetradecenoyl-CoA + FADH2 in the cytosol. Tetradecanoyl-CoA:(acceptor) 2,3-oxidoreductase (EC 1.3.3.6, 1.3.99.-, 1.3.99.13), encoded by bin_38.peg.350 or bin_38.peg.781.
- (S)-3-Hydroxybutyryl-CoA <=> (R)-3-Hydroxybutanoyl-CoA in the cytosol. (S)-3-Hydroxybutanoyl-CoA 3-epimerase (EC 5.1.2.3), encoded by bin_38.peg.370.
- FAD + H+ + Palmitoyl-CoA <=> FADH2 + (2E)-Hexadecenoyl-CoA in the cytosol. Palmitoyl-CoA:oxygen 2-oxidoreductase (EC 1.3.3.6, 1.3.8.9, 1.3.99.-), encoded by bin_38.peg.2660 or bin_38.peg.350 or bin_38.peg.781.
- FAD + H+ + Hexanoyl-CoA <=> (2E)-Hexenoyl-CoA + FADH2 in the cytosol. Hexanoyl-CoA:(acceptor) 2,3-oxidoreductase (EC 1.3.3.6, 1.3.8.1, 1.3.99.-), encoded by bin_38.peg.2660 or bin_38.peg.350 or bin_38.peg.781.

Subsystem: Fatty Acid Degradation